Cardiolipin Biosynthesis CL(14:0/14:1(11Z)/14:1(11Z)/28:0) (SMP0007427, PW008285)

Organism: Saccharomyces cerevisiae
Category: Metabolite Pathway / Metabolic

Summary
The biosynthesis of cardiolipin (CL) begins in the endoplasmic reticulum. Glycerone phosphate interacts with an NADPH resulting in the release of NADP and glycerol 3-phosphate. Glycerol 3-phosphate reacts with glycerol-3-phosphate O-acyltransferase resulting in the release of 1-acyl-sn-glycerol 3-phosphate (lysophosphatidic acid or LysoPA). The resulting compound reacts with an acyl-CoA via lysophosphatidate acyltransferase, resulting in the release of a phosphatidic acid (PA or 1,2-diacyl-sn-glycerol 3-phosphate). Phosphatidic acid is transported to the mitochondrial outer membrane. Once in, it gets transported into the mitochondrial inner membrane. The phosphatidic acid reacts with cytidine triphosphate through a phosphatidate cytidyltransferase resulting in the release of a CDP-diacylglycerol (CDP-DG). The resulting compound reacts with a glycerol 3-phosphate through a CDP-diacylglycerol-glycerol-3-phosphate 3-phosphatidyltransferase resulting in the release of cytidine monophosphate and phosphatidylglycerophosphate (PGP). PGP reacts with phosphatidylglycerophosphatase GEP4 resulting in the release of phosphatidylglycerol (PG). PG reacts with a CDP-DG through a cardiolipin synthase resulting in the release of CL and cytidine monophosphate. Cardiolipin remodelling begins with the removal of an acyl chain to form 1-monolysocardiolipin (1-MLCL) via the lipase Cld1p. This is followed by the enzyme Taz1p transferring an acyl chain from a phospholipid (e.g. phosphatidylcholine) to reform cardiolipin.

Reactions and transport
1. Hydrogen Ion + Glycerone phosphate + NADPH => NADP + Glycerol 3-phosphate
2. (2E)-Hexadecenoyl-CoA + Glycerol 3-phosphate => Coenzyme A + 1-palmitoylglycerol 3-phosphate; enzyme: Glycerol-3-phosphate O-acyltransferase (GPT2, SCT1)
3. Palmityl-CoA + 1-palmitoylglycerol 3-phosphate => Coenzyme A + PA(14:0/14:1(11Z)); enzyme: oleoyl-CoA: lysophosphatidate acyltransferase (LOA1, ALE1, TGL4, SLC1, TGL5)
4. Transport: PA(14:0/14:1(11Z)) [Mitochondrial Outer Membrane] => PA(14:0/14:1(11Z)) [Inner Membrane]; transporter: Ups1/Mdm35p heterodimer (UPS1, MDM35)
5. Transport: PA(14:0/14:1(11Z)) [Endoplasmic Reticulum] => PA(14:0/14:1(11Z)) [Mitochondrial Outer Membrane]; transporter: ERMES COMPLEX (MMM1, MDM12, MDM10, MDM34)
6. PA(14:0/14:1(11Z)) + Cytidine triphosphate + Hydrogen Ion => CDP-DG(14:0/14:1(11Z)) + Pyrophosphate; enzyme: Phosphatidate cytidylyltransferase (CDS1, TAM41); EC 2.7.7.41
7. CDP-DG(14:0/14:1(11Z)) + Glycerol 3-phosphate => Cytidine monophosphate + PGP(16:0/16:0) + Hydrogen Ion; enzyme: CDP-diacylglycerol--glycerol-3-phosphate 3-phosphatidyltransferase (PGS1); EC 2.7.8.5
8. Water + PGP(16:0/16:0) => PG(16:0/16:0) + Phosphate; enzyme: Phosphatidylglycerophosphatase GEP4, mitochondrial (GEP4); EC 3.1.3.27
9. PG(16:0/16:0) + CDP-DG(14:1(11Z)/28:0) => Cytidine monophosphate + Hydrogen Ion + CL(14:0/14:1(11Z)/14:1(11Z)/28:0); enzyme: Cardiolipin synthase (CMP-forming) (CRD1); EC 2.7.8.41
10. CL(14:0/14:1(11Z)/14:1(11Z)/28:0) => CL(14:0/14:1(11Z)/14:1(11Z)/28:0) (the change is not specified)
11. CL(14:0/14:1(11Z)/14:1(11Z)/28:0) => 1-MLCL(0:0/16:0/16:0/16:0); enzyme: lipase Cldp1 (CENPK1137D_3078)
12. 1-MLCL(0:0/16:0/16:0/16:0) => 2-MLCL(16:0/16:0/16:0/0:0)
13. 2-MLCL(16:0/16:0/16:0/0:0) => 2-MLCL(16:0/16:0/16:0/0:0) (the change is not specified)
14. 2-MLCL(16:0/16:0/16:0/0:0) => CL(14:0/14:1(11Z)/14:1(11Z)/28:0); enzyme: transacylase Taz1p (CENPK1137D_1833)

Proteins
Glycerol-3-phosphate O-acyltransferase 2 (GPT2, P36148); Glycerol-3-phosphate O-acyltransferase 1 (SCT1, P32784); acyl-CoA:lyso-phospholipid acyltransferase (ALE1, Q08548); Probable 1-acyl-sn-glycerol-3-phosphate acyltransferase (SLC1, P33333); Lipase 4 (TGL4, P36165); Lysophosphatidic acid:oleoyl-CoA acyltransferase 1 (LOA1, Q06508); Lipase 5 (TGL5, Q12043); CDP-diacylglycerol--glycerol-3-phosphate 3-phosphatidyltransferase (PGS1, P25578); Phosphatidate cytidylyltransferase, mitochondrial (TAM41, P53230); Phosphatidylglycerophosphatase GEP4, mitochondrial (GEP4, P38812); Protein UPS1, mitochondrial (UPS1, Q05776); Mitochondrial distribution and morphology protein 34 (MDM34, P53083); Phosphatidate cytidylyltransferase (CDS1, P38221); Mitochondrial distribution and morphology protein 35 (MDM35, O60200); Maintenance of mitochondrial morphology protein 1 (MMM1, P41800); Mitochondrial distribution and morphology protein 10 (MDM10, P18409); Mitochondrial distribution and morphology protein 12 (MDM12, Q92328); Cardiolipin synthase (CMP-forming) (CRD1, Q07560); lipase Cldp1 (CENPK1137D_3078, N1P9W4); transacylase Taz1p (CENPK1137D_1833, N1NWI7)

Metabolites
(2E)-Hexadecenoyl-CoA; 1-MLCL(0:0/16:0/16:0/16:0); 1-palmitoylglycerol 3-phosphate; 2-MLCL(16:0/16:0/16:0/0:0); CDP-DG(14:0/14:1(11Z)); CDP-DG(14:1(11Z)/28:0); CL(14:0/14:1(11Z)/14:1(11Z)/28:0); Coenzyme A; Cytidine monophosphate; Cytidine triphosphate; Glycerol 3-phosphate; Glycerone phosphate; Hydrogen Ion; NADP; NADPH; PA(14:0/14:1(11Z)); PG(16:0/16:0); PGP(16:0/16:0); Palmityl-CoA; Phosphate; Pyrophosphate; Water

References
PMID 8196651, PMID 7961476, PMID 15210723, PMID 7476212, PMID 8789261, PMID 9169874, PMID 11544256, PMID 8196765, PMID 24374639, PMID 7608137, PMID 1332308, PMID 8972579, PMID 8203164